A KEGG organism pathway
Organism: Streptococcus agalactiae ILRI005 (Prokaryotes > Bacteria > Bacilli > Streptococcus)
Derived from the reference map by orthology, which does not show that the pathway is active here.

Reactions
  L-Tyrosine => L-Tyrosyl-tRNA(Tyr). ATP + L-Tyrosine + tRNA(Tyr) <=> AMP + Diphosphate + L-Tyrosyl-tRNA(Tyr) (R02918, EC 6.1.1.1). Catalysed by tyrosyl-tRNA synthetase: MSA_2280.
  L-Alanine => L-Alanyl-tRNA. ATP + L-Alanine + tRNA(Ala) <=> AMP + Diphosphate + L-Alanyl-tRNA (R03038, EC 6.1.1.7). Catalysed by alanyl-tRNA synthetase: MSA_9550.
  L-Arginine => L-Arginyl-tRNA(Arg). ATP + L-Arginine + tRNA(Arg) <=> AMP + Diphosphate + L-Arginyl-tRNA(Arg) (R03646, EC 6.1.1.19). Catalysed by arginyl-tRNA synthetase: MSA_21580.
  L-Asparagine => L-Asparaginyl-tRNA(Asn). ATP + L-Asparagine + tRNA(Asn) <=> AMP + Diphosphate + L-Asparaginyl-tRNA(Asn) (R03648, EC 6.1.1.22). Catalysed by asparaginyl-tRNA synthetase: MSA_6290.
  L-Asparaginyl-tRNA(Asn) => L-Aspartyl-tRNA(Asn). L-Asparaginyl-tRNA(Asn) + L-Glutamate + Orthophosphate + ADP <=> L-Aspartyl-tRNA(Asn) + L-Glutamine + ATP + H2O (R04212, EC 6.3.5.6). Catalysed by aspartyl-tRNA(Asn)/glutamyl-tRNA(Gln) amidotransferase subunit A: MSA_17920; aspartyl-tRNA(Asn)/glutamyl-tRNA(Gln) amidotransferase subunit B: MSA_17910; aspartyl-tRNA(Asn)/glutamyl-tRNA(Gln) amidotransferase subunit C: MSA_17930.
  L-Cysteine => L-Cysteinyl-tRNA(Cys). ATP + L-Cysteine + tRNA(Cys) <=> AMP + Diphosphate + L-Cysteinyl-tRNA(Cys) (R03650, EC 6.1.1.16). Catalysed by cysteinyl-tRNA synthetase: MSA_2740.
  L-Glutamate => L-Glutamyl-tRNA(Gln). ATP + L-Glutamate + tRNA(Gln) <=> AMP + Diphosphate + L-Glutamyl-tRNA(Gln) (R03651, EC 6.1.1.24). Catalysed by nondiscriminating glutamyl-tRNA synthetase: MSA_1770.
  Glutaminyl-tRNA => L-Glutamyl-tRNA(Gln). Glutaminyl-tRNA + L-Glutamate + Orthophosphate + ADP <=> L-Glutamyl-tRNA(Gln) + L-Glutamine + ATP + H2O (R03905, EC 6.3.5.7). Catalysed by aspartyl-tRNA(Asn)/glutamyl-tRNA(Gln) amidotransferase subunit A: MSA_17920; aspartyl-tRNA(Asn)/glutamyl-tRNA(Gln) amidotransferase subunit B: MSA_17910; aspartyl-tRNA(Asn)/glutamyl-tRNA(Gln) amidotransferase subunit C: MSA_17930.
  Glycine => Glycyl-tRNA(Gly). ATP + Glycine + tRNA(Gly) <=> AMP + Diphosphate + Glycyl-tRNA(Gly) (R03654, EC 6.1.1.14). Catalysed by glycyl-tRNA synthetase alpha chain: MSA_3340; glycyl-tRNA synthetase beta chain: MSA_3360.
  L-Histidine => L-Histidyl-tRNA(His). ATP + L-Histidine + tRNA(His) <=> AMP + Diphosphate + L-Histidyl-tRNA(His) (R03655, EC 6.1.1.21). Catalysed by histidyl-tRNA synthetase: MSA_21630.
  L-Isoleucine => L-Isoleucyl-tRNA(Ile). ATP + L-Isoleucine + tRNA(Ile) <=> AMP + Diphosphate + L-Isoleucyl-tRNA(Ile) (R03656, EC 6.1.1.5). Catalysed by isoleucyl-tRNA synthetase: MSA_5890.
  L-Leucine => L-Leucyl-tRNA. ATP + L-Leucine + tRNA(Leu) <=> AMP + Diphosphate + L-Leucyl-tRNA (R03657, EC 6.1.1.4). Catalysed by leucyl-tRNA synthetase: MSA_21140.
  L-Lysine => L-Lysyl-tRNA. ATP + L-Lysine + tRNA(Lys) <=> AMP + Diphosphate + L-Lysyl-tRNA (R03658, EC 6.1.1.6). Catalysed by lysyl-tRNA synthetase, class II: MSA_8950.
  L-Methionine => L-Methionyl-tRNA. ATP + L-Methionine + tRNA(Met) <=> AMP + Diphosphate + L-Methionyl-tRNA (R03659, EC 6.1.1.10). Catalysed by methionyl-tRNA synthetase: MSA_16850.
  L-Methionyl-tRNA + 10-Formyltetrahydrofolate <=> Tetrahydrofolate + N-Formylmethionyl-tRNA (R03940, EC 2.1.2.9). Catalysed by methionyl-tRNA formyltransferase: MSA_3840.
  L-Phenylalanine => L-Phenylalanyl-tRNA(Phe). ATP + L-Phenylalanine + tRNA(Phe) <=> AMP + Diphosphate + L-Phenylalanyl-tRNA(Phe) (R03660, EC 6.1.1.20). Catalysed by phenylalanyl-tRNA synthetase alpha chain: MSA_10160; phenylalanyl-tRNA synthetase beta chain: MSA_10180.
  L-Proline => L-Prolyl-tRNA(Pro). ATP + L-Proline + tRNA(Pro) <=> AMP + Diphosphate + L-Prolyl-tRNA(Pro) (R03661, EC 6.1.1.15). Catalysed by prolyl-tRNA synthetase: MSA_19980.
  L-Serine => L-Seryl-tRNA(Ser). ATP + L-Serine + tRNA(Ser) <=> AMP + Diphosphate + L-Seryl-tRNA(Ser) (R03662, EC 6.1.1.11). Catalysed by seryl-tRNA synthetase: MSA_4280.
  L-Threonine => L-Threonyl-tRNA(Thr). ATP + L-Threonine + tRNA(Thr) <=> AMP + Diphosphate + L-Threonyl-tRNA(Thr) (R03663, EC 6.1.1.3). Catalysed by threonyl-tRNA synthetase: MSA_8530.
  L-Tryptophan => L-Tryptophanyl-tRNA(Trp). ATP + L-Tryptophan + tRNA(Trp) <=> AMP + Diphosphate + L-Tryptophanyl-tRNA(Trp) (R03664, EC 6.1.1.2). Catalysed by tryptophanyl-tRNA synthetase: MSA_22460.
  L-Valine => L-Valyl-tRNA(Val). ATP + L-Valine + tRNA(Val) <=> AMP + Diphosphate + L-Valyl-tRNA(Val) (R03665, EC 6.1.1.9). Catalysed by valyl-tRNA synthetase: MSA_5410.
  L-Aspartate => L-Aspartyl-tRNA(Asp). tRNA(Asp) + L-Aspartate + ATP <=> L-Aspartyl-tRNA(Asp) + Diphosphate + AMP (R05577, EC 6.1.1.12). Catalysed by aspartyl-tRNA synthetase: MSA_21620.
  L-Glutamate => L-Glutamyl-tRNA(Glu). tRNA(Glu) + L-Glutamate + ATP <=> L-Glutamyl-tRNA(Glu) + Diphosphate + AMP (R05578, EC 6.1.1.24). Catalysed by nondiscriminating glutamyl-tRNA synthetase: MSA_1770.
  L-Serine => L-Seryl-tRNA(Sec). ATP + L-Serine + tRNA(Sec) <=> AMP + Diphosphate + L-Seryl-tRNA(Sec) (R08218, EC 6.1.1.11). Catalysed by seryl-tRNA synthetase: MSA_4280.

Other genes on the map
  MSA_1270: tRNA-Ala [K14218]
  MSA_180: tRNA-Ala [K14218]
  MSA_2190: tRNA-Ala [K14218]
  MSA_3010: tRNA-Ala [K14218]
  MSA_310: tRNA-Ala [K14218]
  MSA_4080: tRNA-Ala [K14218]
  MSA_4840: tRNA-Ala [K14218]
  MSA_12650: tRNA-Arg [K14219]
  MSA_22530: tRNA-Arg [K14219]
  MSA_280: tRNA-Arg [K14219]
  MSA_410: tRNA-Arg [K14219]
  MSA_6880: tRNA-Arg [K14219]
  MSA_2220: tRNA-Asn [K14220]
  MSA_22510: tRNA-Asn [K14220]
  MSA_4110: tRNA-Asn [K14220]
  MSA_1310: tRNA-Asp [K14221]
  MSA_220: tRNA-Asp [K14221]
  MSA_350: tRNA-Asp [K14221]
  MSA_19730: tRNA-Cys [K14222]
  MSA_12670: tRNA-Gln [K14223]
  MSA_1430: tRNA-Gln [K14223]
  MSA_14780: tRNA-Gln [K14223]
  MSA_3140: tRNA-Gln [K14223]
  MSA_1360: tRNA-Glu [K14224]
  MSA_14770: tRNA-Glu [K14224]
  MSA_22520: tRNA-Glu [K14224]
  MSA_3070: tRNA-Glu [K14224]
  MSA_4900: tRNA-Glu [K14224]
  MSA_260: tRNA-Gly [K14225]
  MSA_3050: tRNA-Gly [K14225]
  MSA_390: tRNA-Gly [K14225]
  MSA_480: tRNA-Gly [K14225]
  MSA_4880: tRNA-Gly [K14225]
  MSA_1420: tRNA-His [K14226]
  MSA_3130: tRNA-His [K14226]
  MSA_1350: tRNA-Ile [K14227]
  MSA_3060: tRNA-Ile [K14227]
  MSA_4890: tRNA-Ile [K14227]
  MSA_490: tRNA-Ile [K14227]
  MSA_1330: tRNA-Leu [K14228]
  MSA_1440: tRNA-Leu [K14228]
  MSA_1720: tRNA-Leu [K14228]
  MSA_240: tRNA-Leu [K14228]
  MSA_270: tRNA-Leu [K14228]
  MSA_3150: tRNA-Leu [K14228]
  MSA_370: tRNA-Leu [K14228]
  MSA_400: tRNA-Leu [K14228]
  MSA_1320: tRNA-Lys [K14229]
  MSA_20760: tRNA-Lys [K14229]
  MSA_230: tRNA-Lys [K14229]
  MSA_360: tRNA-Lys [K14229]
  MSA_1380: tRNA-Met [K14230]
  MSA_3090: tRNA-Met [K14230]
  MSA_430: tRNA-Met [K14230]
  MSA_440: tRNA-Met [K14230]
  MSA_460: tRNA-Met [K14230]
  MSA_1390: tRNA-Phe [K14231]
  MSA_3100: tRNA-Phe [K14231]
  MSA_470: tRNA-Phe [K14231]
  MSA_290: tRNA-Pro [K14232]
  MSA_420: tRNA-Pro [K14232]
  MSA_1370: tRNA-Pseudo-TGA [K14233]
  MSA_3080: tRNA-Pseudo-TGA [K14233]
  MSA_4480: tRNA-Ser [K14233]
  MSA_450: tRNA-Pseudo-TGA [K14233]
  MSA_500: tRNA-Pseudo-GCT [K14233]
  MSA_1340: tRNA-Thr [K14234]
  MSA_250: tRNA-Thr [K14234]
  MSA_380: tRNA-Thr [K14234]
  MSA_5150: tRNA-Thr [K14234]
  MSA_1410: tRNA-Trp [K14235]
  MSA_3120: tRNA-Trp [K14235]
  MSA_12680: tRNA-Tyr [K14236]
  MSA_1400: tRNA-Tyr [K14236]
  MSA_3110: tRNA-Tyr [K14236]
  MSA_1300: tRNA-Val [K14237]
  MSA_210: tRNA-Val [K14237]
  MSA_3040: tRNA-Val [K14237]
  MSA_340: tRNA-Val [K14237]
  MSA_4870: tRNA-Val [K14237]

The pathway described above: Aminoacyl-tRNA biosynthesis - Streptococcus agalactiae ILRI005
KEGG pathway sagi00970
Class: Genetic Information Processing > Translation
